# Biosynthesis of cofactors - Blattabacterium cuenoti
KEGG pathway blp01240
Organism: Blattabacterium cuenoti (Prokaryotes > Bacteria > Bacteroidota > Blattabacterium)
The steps and any description are KEGG's general ones. This genome's genes are matched to them by orthology.
Class: Pathway map

Pyrimidine ribonucleotide biosynthesis, UMP => UDP/UTP,CDP/CTP (module M00052, complete in this genome):
(1) UMP <=> UDP. ATP + UMP <=> ADP + UDP (R00158, EC 2.7.4.22). Catalysed by uridylate kinase: pyrH (BPAA_514).
(2) UDP <=> UTP. ATP + UDP <=> ADP + UTP (R00156, EC 2.7.4.6). Catalysed by nucleoside-diphosphate kinase: ndk (BPAA_190).
(3) UTP => CTP. ATP + UTP + Ammonia <=> ADP + Orthophosphate + CTP (R00571, EC 6.3.4.2). Catalysed by CTP synthase: pyrG (BPAA_417). Alternatively: ATP + UTP + L-Glutamine + H2O <=> ADP + Orthophosphate + CTP + L-Glutamate (R00573, EC 6.3.4.2). Catalysed by CTP synthase: pyrG.
(4) CTP <=> CDP. ATP + CDP <=> ADP + CTP (R00570, EC 2.7.4.6). Catalysed by nucleoside-diphosphate kinase: ndk.

Adenine ribonucleotide biosynthesis, IMP => ADP,ATP (module M00049, complete in this genome):
(1) IMP => N6-(1,2-Dicarboxyethyl)-AMP. GTP + IMP + L-Aspartate <=> GDP + Orthophosphate + N6-(1,2-Dicarboxyethyl)-AMP (R01135, EC 6.3.4.4). Catalysed by adenylosuccinate synthase: purA (BPAA_155).
(2) N6-(1,2-Dicarboxyethyl)-AMP => AMP. N6-(1,2-Dicarboxyethyl)-AMP <=> Fumarate + AMP (R01083, EC 4.3.2.2). Catalysed by adenylosuccinate lyase: purB (BPAA_156).
(3) AMP => ADP. ATP + AMP <=> 2 ADP (R00127, EC 2.7.4.3). Catalysed by adenylate kinase: adk (BPAA_420).
(4) ADP => ATP. ATP + NDP <=> ADP + Nucleoside triphosphate (R00331, EC 2.7.4.6). Catalysed by nucleoside-diphosphate kinase: ndk.

Lipoic acid biosynthesis, plants and bacteria, octanoyl-ACP => dihydrolipoyl-E2/H (module M00881, complete in this genome):
(1) Octanoyl-[acp] => [Lipoyl-carrier protein E2]-N6-octanoyl-L-lysine. Octanoyl-[acp] + Lipoyl-carrier protein E2 <=> [Lipoyl-carrier protein E2]-N6-octanoyl-L-lysine + Acyl-carrier protein (R12427, EC 2.3.1.181). Catalysed by lipoyl(octanoyl) transferase: lipB (BPAA_293).
(2) [Lipoyl-carrier protein E2]-N6-octanoyl-L-lysine => Enzyme N6-(dihydrolipoyl)lysine. [Lipoyl-carrier protein E2]-N6-octanoyl-L-lysine + [Fe-S] cluster scaffold protein carrying a [4Fe-4S]2+ cluster + 2 S-Adenosyl-L-methionine + 2 Reduced [2Fe-2S] ferredoxin + 8 H+ <=> Enzyme N6-(dihydrolipoyl)lysine + [Fe-S] cluster scaffold protein + 2 Hydrogen sulfide + 4 Fe2+ + 2 L-Methionine + 2 5'-Deoxyadenosine + 2 Oxidized [2Fe-2S] ferredoxin (R12423, EC 2.8.1.8). Catalysed by lipoyl synthase: lipA (BPAA_169).
(3) From the substrate of step 1: Octanoyl-[acp] => [Glycine cleavage system H]-N6-octanoyl-L-lysine. Octanoyl-[acp] + Glycine cleavage system H <=> [Glycine cleavage system H]-N6-octanoyl-L-lysine + Acyl-carrier protein (R12428, EC 2.3.1.181). Catalysed by lipoyl(octanoyl) transferase: lipB.
(4) [Glycine cleavage system H]-N6-octanoyl-L-lysine => Dihydrolipoylprotein. [Glycine cleavage system H]-N6-octanoyl-L-lysine + [Fe-S] cluster scaffold protein carrying a [4Fe-4S]2+ cluster + 2 S-Adenosyl-L-methionine + 2 Reduced [2Fe-2S] ferredoxin + 8 H+ <=> Dihydrolipoylprotein + [Fe-S] cluster scaffold protein + 2 Hydrogen sulfide + 4 Fe2+ + 2 L-Methionine + 2 5'-Deoxyadenosine + 2 Oxidized [2Fe-2S] ferredoxin (R12424, EC 2.8.1.8). Catalysed by lipoyl synthase: lipA.

Riboflavin biosynthesis, plants and bacteria, GTP => riboflavin/FMN/FAD (module M00125, partly present):
(1) GTP => 2,5-Diamino-6-(5-phospho-D-ribosylamino)pyrimidin-4(3H)-one. GTP + 4 H2O <=> Formate + 2,5-Diamino-6-(5-phospho-D-ribosylamino)pyrimidin-4(3H)-one + 2 Orthophosphate (R00425, EC 3.5.4.25). Catalysed by 3,4-dihydroxy 2-butanone 4-phosphate synthase / GTP cyclohydrolase II: BPAA_321.
(2) 2,5-Diamino-6-(5-phospho-D-ribosylamino)pyrimidin-4(3H)-one => 5-Amino-6-(5'-phosphoribosylamino)uracil. 2,5-Diamino-6-(5-phospho-D-ribosylamino)pyrimidin-4(3H)-one + H2O <=> 5-Amino-6-(5'-phosphoribosylamino)uracil + Ammonia (R03459, EC 3.5.4.26). Catalysed by diaminohydroxyphosphoribosylaminopyrimidine deaminase / 5-amino-6-(5-phosphoribosylamino)uracil reductase: ribD (BPAA_491).
(3) 5-Amino-6-(5'-phosphoribosylamino)uracil => 5-Amino-6-(5'-phospho-D-ribitylamino)uracil. 5-Amino-6-(5'-phospho-D-ribitylamino)uracil + NADP+ <=> 5-Amino-6-(5'-phosphoribosylamino)uracil + NADPH + H+ (R03458, EC 1.1.1.193). Catalysed by diaminohydroxyphosphoribosylaminopyrimidine deaminase / 5-amino-6-(5-phosphoribosylamino)uracil reductase: ribD.
(4) 5-Amino-6-(5'-phospho-D-ribitylamino)uracil => 5-Amino-6-(1-D-ribitylamino)uracil. Reaction R07280. No gene is listed for this step.
(5) New starting compound: D-Ribulose 5-phosphate => L-3,4-Dihydroxybutan-2-one 4-phosphate. D-Ribulose 5-phosphate <=> L-3,4-Dihydroxybutan-2-one 4-phosphate + Formate (R07281, EC 4.1.99.12). Catalysed by 3,4-dihydroxy 2-butanone 4-phosphate synthase: BPAA_321.
(6) 5-Amino-6-(1-D-ribitylamino)uracil + L-3,4-Dihydroxybutan-2-one 4-phosphate => 6,7-Dimethyl-8-(D-ribityl)lumazine. 5-Amino-6-(1-D-ribitylamino)uracil + L-3,4-Dihydroxybutan-2-one 4-phosphate <=> 6,7-Dimethyl-8-(D-ribityl)lumazine + 2 H2O + Orthophosphate (R04457, EC 2.5.1.78). Catalysed by 6,7-dimethyl-8-ribityllumazine synthase: ribH (BPAA_090).
(7) 6,7-Dimethyl-8-(D-ribityl)lumazine => Riboflavin. 2 6,7-Dimethyl-8-(D-ribityl)lumazine <=> Riboflavin + 5-Amino-6-(1-D-ribitylamino)uracil (R00066, EC 2.5.1.9). Catalysed by riboflavin synthase: ribE (BPAA_557).
(8) Riboflavin => FMN. ATP + Riboflavin <=> ADP + FMN (R00549, EC 2.7.1.26). Catalysed by riboflavin kinase / FMN adenylyltransferase: ribF (BPAA_561).
(9) FMN => FAD. ATP + FMN <=> Diphosphate + FAD (R00161, EC 2.7.7.2). Catalysed by riboflavin kinase / FMN adenylyltransferase: ribF.

Tetrahydrofolate biosynthesis, mediated by ribA and trpF, GTP => THF (module M00840, partly present):
(1) GTP => 2,5-Diamino-6-(5-phospho-D-ribosylamino)pyrimidin-4(3H)-one. Reaction R00425 (BPAA_321), as in step 1 of module M00125.
(2) 2,5-Diamino-6-(5-phospho-D-ribosylamino)pyrimidin-4(3H)-one => Dihydroneopterin phosphate. Reaction R11072. No gene is listed for this step.
(3) Dihydroneopterin phosphate => 7,8-Dihydroneopterin. Reaction R04621. No gene is listed for this step.
(4) 7,8-Dihydroneopterin => 6-(Hydroxymethyl)-7,8-dihydropterin. 7,8-Dihydroneopterin <=> Glycolaldehyde + 6-(Hydroxymethyl)-7,8-dihydropterin (R03504, EC 4.1.2.25). Catalysed by 7,8-dihydroneopterin aldolase/epimerase/oxygenase: folB (BPAA_352).
(5) 6-(Hydroxymethyl)-7,8-dihydropterin => 6-Hydroxymethyl-7,8-dihydropterin diphosphate. ATP + 6-(Hydroxymethyl)-7,8-dihydropterin <=> AMP + 6-Hydroxymethyl-7,8-dihydropterin diphosphate (R03503, EC 2.7.6.3). Catalysed by 2-amino-4-hydroxy-6-hydroxymethyldihydropteridine diphosphokinase: folK (BPAA_013).
(6) From the product of step 4: 6-(Hydroxymethyl)-7,8-dihydropterin => Dihydropteroate. 6-(Hydroxymethyl)-7,8-dihydropterin + 4-Aminobenzoate <=> Dihydropteroate + H2O (R03066, EC 2.5.1.15). Catalysed by dihydropteroate synthase: folP (BPAA_532).
(7) From the product of step 5: 6-Hydroxymethyl-7,8-dihydropterin diphosphate => Dihydropteroate. 6-Hydroxymethyl-7,8-dihydropterin diphosphate + 4-Aminobenzoate <=> Diphosphate + Dihydropteroate (R03067, EC 2.5.1.15). Catalysed by dihydropteroate synthase: folP.
(8) Dihydropteroate => Dihydrofolate. ATP + Dihydropteroate + L-Glutamate <=> ADP + Orthophosphate + Dihydrofolate (R02237, EC 6.3.2.12, 6.3.2.17). Catalysed by dihydrofolate synthase / folylpolyglutamate synthase: folC (BPAA_453).
(9) Dihydrofolate <=> Tetrahydrofolate. Tetrahydrofolate + NAD+ <=> Dihydrofolate + NADH + H+ (R00936, EC 1.5.1.3). Catalysed by dihydrofolate reductase: folA (BPAA_194). Alternatively: Tetrahydrofolate + NADP+ <=> Dihydrofolate + NADPH + H+ (R00939, EC 1.5.1.3). Catalysed by dihydrofolate reductase: folA.

Menaquinone biosynthesis, chorismate (+ polyprenyl-PP) => menaquinol (module M00116, partly present):
(1) Chorismate <=> Isochorismate. Reaction R01717. No gene is listed for this step.
(2) Isochorismate => 2-Succinyl-5-enolpyruvyl-6-hydroxy-3-cyclohexene-1-carboxylate. Isochorismate + 2-Oxoglutarate <=> 2-Succinyl-5-enolpyruvyl-6-hydroxy-3-cyclohexene-1-carboxylate + CO2 (R08165, EC 2.2.1.9). Catalysed by 2-succinyl-5-enolpyruvyl-6-hydroxy-3-cyclohexene-1-carboxylate synthase: menD (BPAA_576).
(3) 2-Succinyl-5-enolpyruvyl-6-hydroxy-3-cyclohexene-1-carboxylate => (1R,6R)-6-Hydroxy-2-succinylcyclohexa-2,4-diene-1-carboxylate. Reaction R08166. No gene is listed for this step.
(4) (1R,6R)-6-Hydroxy-2-succinylcyclohexa-2,4-diene-1-carboxylate => 2-Succinylbenzoate. Reaction R04031. No gene is listed for this step.
(5) 2-Succinylbenzoate => 2-Succinylbenzoyl-CoA. ATP + 2-Succinylbenzoate + CoA <=> AMP + Diphosphate + 2-Succinylbenzoyl-CoA (R04030, EC 6.2.1.26). Catalysed by o-succinylbenzoate---CoA ligase: menE (BPAA_366).
(6) 2-Succinylbenzoyl-CoA => 1,4-Dihydroxy-2-naphthoyl-CoA. 2-Succinylbenzoyl-CoA <=> 1,4-Dihydroxy-2-naphthoyl-CoA + H2O (R07263, EC 4.1.3.36). Catalysed by naphthoate synthase: menB (BPAA_370).
(7) 1,4-Dihydroxy-2-naphthoyl-CoA => 1,4-Dihydroxy-2-naphthoate. 1,4-Dihydroxy-2-naphthoyl-CoA + H2O <=> 1,4-Dihydroxy-2-naphthoate + CoA (R07262, EC 3.1.2.28). Catalysed by 1,4-dihydroxy-2-naphthoyl-CoA hydrolase: BPAA_444.
(8) 1,4-Dihydroxy-2-naphthoate + all-trans-Polyprenyl diphosphate => Demethylmenaquinol. all-trans-Polyprenyl diphosphate + 1,4-Dihydroxy-2-naphthoate <=> Demethylmenaquinol + Diphosphate + CO2 (R10757, EC 2.5.1.74). Catalysed by 1,4-dihydroxy-2-naphthoate polyprenyltransferase: menA (BPAA_369).
(9) Demethylmenaquinol => Menaquinol. Demethylmenaquinol + S-Adenosyl-L-methionine <=> Menaquinol + S-Adenosyl-L-homocysteine (R09736, EC 2.1.1.163). Catalysed by demethylmenaquinone methyltransferase / 2-methoxy-6-polyprenyl-1,4-benzoquinol methylase: ubiE (BPAA_524).

Pimeloyl-ACP biosynthesis, BioC-BioH pathway, malonyl-ACP => pimeloyl-ACP (module M00572, partly present):
(1) Malonyl-[acyl-carrier protein] => Malonyl-[acp] methyl ester. Reaction R09543. No gene is listed for this step.
(2) Malonyl-[acp] methyl ester => 3-Ketoglutaryl-[acp] methyl ester. Malonyl-[acp] methyl ester + Malonyl-[acyl-carrier protein] <=> 3-Ketoglutaryl-[acp] methyl ester + CO2 + Acyl-carrier protein (R10115, EC 2.3.1.179). Catalysed by 3-oxoacyl-[acyl-carrier-protein] synthase II: fabF (BPAA_554).
(3) 3-Ketoglutaryl-[acp] methyl ester => 3-Hydroxyglutaryl-[acp] methyl ester. 3-Ketoglutaryl-[acp] methyl ester + NADPH + H+ <=> 3-Hydroxyglutaryl-[acp] methyl ester + NADP+ (R10116, EC 1.1.1.100). Catalysed by 3-oxoacyl-[acyl-carrier protein] reductase: fabG (BPAA_575).
(4) 3-Hydroxyglutaryl-[acp] methyl ester => Enoylglutaryl-[acp] methyl ester. Reaction R10117. No gene is listed for this step.
(5) Enoylglutaryl-[acp] methyl ester => Glutaryl-[acp] methyl ester. Enoylglutaryl-[acp] methyl ester + NADPH + H+ <=> Glutaryl-[acp] methyl ester + NADP+ (R10118, EC 1.3.1.10). Catalysed by enoyl-[acyl-carrier protein] reductase I: fabI (BPAA_298).
(6) Glutaryl-[acp] methyl ester => 3-Ketopimeloyl-[acp] methyl ester. Glutaryl-[acp] methyl ester + Malonyl-[acyl-carrier protein] <=> 3-Ketopimeloyl-[acp] methyl ester + CO2 + Acyl-carrier protein (R10119, EC 2.3.1.179). Catalysed by 3-oxoacyl-[acyl-carrier-protein] synthase II: fabF.
(7) 3-Ketopimeloyl-[acp] methyl ester => 3-Hydroxypimeloyl-[acp] methyl ester. 3-Ketopimeloyl-[acp] methyl ester + NADPH + H+ <=> 3-Hydroxypimeloyl-[acp] methyl ester + NADP+ (R10120, EC 1.1.1.100). Catalysed by 3-oxoacyl-[acyl-carrier protein] reductase: fabG.
(8) 3-Hydroxypimeloyl-[acp] methyl ester => Enoylpimeloyl-[acp] methyl ester. Reaction R10121. No gene is listed for this step.
(9) Enoylpimeloyl-[acp] methyl ester => Pimeloyl-[acyl-carrier protein] methyl ester. Enoylpimeloyl-[acp] methyl ester + NADPH + H+ <=> Pimeloyl-[acyl-carrier protein] methyl ester + NADP+ (R10122, EC 1.3.1.10). Catalysed by enoyl-[acyl-carrier protein] reductase I: fabI.
(10) Pimeloyl-[acyl-carrier protein] methyl ester => Pimeloyl-[acyl-carrier protein]. Reaction R09725. No gene is listed for this step.

Coenzyme A biosynthesis, pantothenate => CoA (module M00120, partly present):
(1) Pantothenate => D-4'-Phosphopantothenate. ATP + Pantothenate <=> ADP + D-4'-Phosphopantothenate (R03018, EC 2.7.1.33). Catalysed by type III pantothenate kinase: yigI (BPAA_502).
(2) D-4'-Phosphopantothenate => (R)-4'-Phosphopantothenoyl-L-cysteine. Reaction R04230 or R04231. No gene is listed for this step.
(3) (R)-4'-Phosphopantothenoyl-L-cysteine => Pantetheine 4'-phosphate. Reaction R03269. No gene is listed for this step.
(4) Pantetheine 4'-phosphate => Dephospho-CoA. ATP + Pantetheine 4'-phosphate <=> Diphosphate + Dephospho-CoA (R03035, EC 2.7.7.3). Catalysed by pantetheine-phosphate adenylyltransferase: coaD (BPAA_358).
(5) Dephospho-CoA => CoA. ATP + Dephospho-CoA <=> ADP + CoA (R00130, EC 2.7.1.24). Catalysed by dephospho-CoA kinase: coaE (BPAA_439).

Further reactions:
* L-Glutamate => L-Glutamyl-tRNA(Glu). tRNA(Glu) + L-Glutamate + ATP <=> L-Glutamyl-tRNA(Glu) + Diphosphate + AMP (R05578, EC 6.1.1.17). Catalysed by glutamyl-tRNA synthetase: gltX (BPAA_308).
* Hydroxymethylbilane => Uroporphyrinogen III. Hydroxymethylbilane <=> Uroporphyrinogen III + H2O (R03165, EC 4.2.1.75). Catalysed by uroporphyrinogen-III synthase: hemD (BPAA_354).
* 2-Methoxy-6-all-trans-polyprenyl-1,4-benzoquinol => 5-Methoxy-2-methyl-3-(all-trans-polyprenyl)benzene-1,4-diol. S-Adenosyl-L-methionine + 2-Methoxy-6-all-trans-polyprenyl-1,4-benzoquinol <=> S-Adenosyl-L-homocysteine + 5-Methoxy-2-methyl-3-(all-trans-polyprenyl)benzene-1,4-diol (R09737, EC 2.1.1.201). Catalysed by demethylmenaquinone methyltransferase / 2-methoxy-6-polyprenyl-1,4-benzoquinol methylase: ubiE.
* Deamino-NAD+ => NAD+. ATP + Deamino-NAD+ + Ammonia <=> AMP + Diphosphate + NAD+ (R00189, EC 6.3.1.5). Catalysed by NAD+ synthase: nadE (BPAA_066).
* 2-Oxo-3-hydroxy-4-phosphobutanoate <=> O-Phospho-4-hydroxy-L-threonine. O-Phospho-4-hydroxy-L-threonine + 2-Oxoglutarate <=> 2-Oxo-3-hydroxy-4-phosphobutanoate + L-Glutamate (R05085, EC 2.6.1.52). Catalysed by phosphoserine aminotransferase: serC (BPAA_215).
* 3-Amino-2-oxopropyl phosphate => Pyridoxine phosphate. 3-Amino-2-oxopropyl phosphate + 1-Deoxy-D-xylulose 5-phosphate <=> Pyridoxine phosphate + Orthophosphate + 2 H2O (R05838, EC 2.6.99.2). Catalysed by pyridoxine 5-phosphate synthase: pdxJ (BPAA_618).
* Pyridoxine phosphate => Pyridoxal phosphate. Pyridoxine phosphate + Oxygen <=> Hydrogen peroxide + Pyridoxal phosphate (R00278, EC 1.4.3.5). Catalysed by pyridoxamine 5'-phosphate oxidase: ppk (BPAA_582).
* Thiamine => Thiamin diphosphate. ATP + Thiamine <=> AMP + Thiamin diphosphate (R00619, EC 2.7.6.2). Catalysed by thiamine pyrophosphokinase: BPAA_022.
* L-Glutamine => Carbamoyl phosphate. 2 ATP + L-Glutamine + HCO3- + H2O <=> 2 ADP + Orthophosphate + L-Glutamate + Carbamoyl phosphate (R00575, EC 6.3.5.5). Catalysed by carbamoyl-phosphate synthase large subunit: carB (BPAA_327); carbamoyl-phosphate synthase small subunit: carA (BPAA_328).
* (S)-Dihydroorotate => Orotate. (S)-Dihydroorotate + Fumarate <=> Orotate + Succinate (R01867, EC 1.3.98.1). Catalysed by dihydroorotate dehydrogenase (fumarate): pyrD (BPAA_124).
* Orotate + 5-Phospho-alpha-D-ribose 1-diphosphate => Orotidine 5'-phosphate. Orotidine 5'-phosphate + Diphosphate <=> Orotate + 5-Phospho-alpha-D-ribose 1-diphosphate (R01870, EC 2.4.2.10). Catalysed by uridine monophosphate synthetase: pyrF (BPAA_125).
* Orotidine 5'-phosphate => UMP. Orotidine 5'-phosphate <=> UMP + CO2 (R00965, EC 4.1.1.23). Catalysed by uridine monophosphate synthetase: pyrF.
* L-Valine <=> 3-Methyl-2-oxobutanoic acid. L-Valine + 2-Oxoglutarate <=> 3-Methyl-2-oxobutanoic acid + L-Glutamate (R01214, EC 2.6.1.42). Catalysed by branched-chain amino acid aminotransferase: ilvE (BPAA_188).
* 5,10-Methylenetetrahydrofolate <=> 5,10-Methenyltetrahydrofolate. 5,10-Methylenetetrahydrofolate + NADP+ <=> 5,10-Methenyltetrahydrofolate + NADPH (R01220, EC 1.5.1.5). Catalysed by methylenetetrahydrofolate dehydrogenase (NADP+) / methenyltetrahydrofolate cyclohydrolase: folD (BPAA_201).
* 5,10-Methenyltetrahydrofolate <=> 10-Formyltetrahydrofolate. 5,10-Methenyltetrahydrofolate + H2O <=> 10-Formyltetrahydrofolate + H+ (R01655, EC 3.5.4.9). Catalysed by methylenetetrahydrofolate dehydrogenase (NADP+) / methenyltetrahydrofolate cyclohydrolase: folD.
* GTP => 7,8-Dihydroneopterin 3'-triphosphate. GTP + H2O <=> 7,8-Dihydroneopterin 3'-triphosphate + Formate (R00424, EC 3.5.4.16). Catalysed by GTP cyclohydrolase IA: folE (BPAA_067).
* 7,8-Dihydroneopterin 3'-triphosphate => 6-Pyruvoyltetrahydropterin. 7,8-Dihydroneopterin 3'-triphosphate <=> 6-Pyruvoyltetrahydropterin + Triphosphate (R04286, EC 4.2.3.12). Catalysed by 6-pyruvoyltetrahydropterin/6-carboxytetrahydropterin synthase: ygcM (BPAA_446).
* NAD+ => NADP+. ATP + NAD+ <=> ADP + NADP+ (R00104, EC 2.7.1.23). Catalysed by NAD+ kinase: ppnK (BPAA_548).
* Dihydrofolate <=> Folate. Dihydrofolate + NAD+ <=> Folate + NADH + H+ (R02235, EC 1.5.1.3). Catalysed by dihydrofolate reductase: folA.
* Folate => Tetrahydrofolate. Tetrahydrofolate + 2 NAD+ <=> Folate + 2 NADH + 2 H+ (R00937, EC 1.5.1.3). Catalysed by dihydrofolate reductase: folA.
* Tetrahydrofolate <=> THF-L-glutamate. ATP + Tetrahydrofolate + L-Glutamate <=> ADP + Orthophosphate + THF-L-glutamate (R00942, EC 6.3.2.17). Catalysed by dihydrofolate synthase / folylpolyglutamate synthase: folC.
* Folate => Tetrahydrofolate. Tetrahydrofolate + 2 NADP+ <=> Folate + 2 NADPH + 2 H+ (R00940, EC 1.5.1.3). Catalysed by dihydrofolate reductase: folA.
* Dihydrofolate <=> Folate. Dihydrofolate + NADP+ <=> Folate + NADPH + H+ (R02236, EC 1.5.1.3). Catalysed by dihydrofolate reductase: folA.
* Enzyme N6-(dihydrolipoyl)lysine <=> Enzyme N6-(lipoyl)lysine. Enzyme N6-(dihydrolipoyl)lysine + NAD+ <=> Enzyme N6-(lipoyl)lysine + NADH + H+ (R07618, EC 1.8.1.4). Catalysed by dihydrolipoyl dehydrogenase: lpdA (BPAA_421), lpdA (BPAA_487).
* L-Methionine => S-Adenosyl-L-methionine. Orthophosphate + Diphosphate + S-Adenosyl-L-methionine <=> ATP + L-Methionine + H2O (R00177, EC 2.5.1.6). Catalysed by S-adenosylmethionine synthetase: metK (BPAA_299).
* Nicotinate => Nicotinate D-ribonucleotide. Nicotinate D-ribonucleotide + Diphosphate + ADP + Orthophosphate <=> Nicotinate + 5-Phospho-alpha-D-ribose 1-diphosphate + ATP + H2O + H+ (R01724, EC 6.3.4.21). Catalysed by nicotinate phosphoribosyltransferase: pncB (BPAA_427).
* L-Cysteine => [Enzyme]-S-sulfanylcysteine. [Enzyme]-cysteine + L-Cysteine <=> [Enzyme]-S-sulfanylcysteine + L-Alanine (R07460, EC 2.8.1.7). Catalysed by cysteine desulfurase: iscS (BPAA_484).
* 7,8-Dihydrobiopterin => Tetrahydrobiopterin. Tetrahydrobiopterin + NADP+ <=> 7,8-Dihydrobiopterin + NADPH + H+ (R11765, EC 1.5.1.3). Catalysed by dihydrofolate reductase: folA.
* THF-polyglutamate <=> THF-polyglutamate. ATP + THF-polyglutamate(n) + L-Glutamate <=> ADP + Orthophosphate + THF-polyglutamate(n+1) (R04241, EC 6.3.2.17). Catalysed by dihydrofolate synthase / folylpolyglutamate synthase: folC.

Modules complete in this genome:
* Adenine ribonucleotide biosynthesis, IMP => ADP,ATP (M00049)
* Pyrimidine ribonucleotide biosynthesis, UMP => UDP/UTP,CDP/CTP (M00052)
* Lipoic acid biosynthesis, plants and bacteria, octanoyl-ACP => dihydrolipoyl-E2/H (M00881)
